Methanosaeta_concilii_constrained_20141020.1_ADP_reaction_Biomass_ATP - Copy (SystemsBioinformatics/pub-data): Vitamins & Cofactor Biosynthesis
Organism: Methanothrix soehngenii
21 reactions and 16 genes.
The model file names no subsystems; reactions are grouped by the subsystem or pathway that their identifiers have in BiGG, VMH, KEGG or MetaCyc, so a group may be only a fragment of its pathway.

1. triaminopyrimidine triphosphate phosphorilase
   triaminopyrimidine triphosphate + H2O -> 2,5-Diamino-6-hydroxy-4-(5-phosphoribosylamino)-pyrimidine + Diphosphate + H+  (cytosol)

2. _2,5-diamino-6-ribosylamino-4(3H)-pyrimidinone 5-phosphate reductase
   H+ + NADH + 2,5-Diamino-6-hydroxy-4-(5-phosphoribosylamino)-pyrimidine -> NAD+ + 2,5-diamino-6-ribitylamino-4(3H)-pyrimidinone 5-phosphate  (cytosol)
   Genes: (Mbar_A0752) and (Mbar_A0489)

3. aminopropanol phosphorylase
   ATP + 1-Aminopropan-2-ol -> D-1-Aminopropan-2-ol O-phosphate + H+ + ADP  (cytosol)
   Genes: Mbar_A3455

4. Nicotinate-nucleotide 5-hydroxybenzimidazole phosphoribosyltransferase
   Nicotinate D-ribonucleotide + 5-hydroxybenzimidazole -> N1-(5-Phospho-alpha-D-ribosyl)-5-hydroxybenzimidazole + H+ + Nicotinate  (cytosol)
   Genes: Mbar_A0178

5. alpha-ribazole 5-phosphate phosphatase
   H2O + N1-(5-Phospho-alpha-D-ribosyl)-5-hydroxybenzimidazole -> Phosphate + N1-(alpha-D-ribosyl)-5-hydroxybenzimidazole  (cytosol)
   Genes: Mbar_A3455

6. Adenosylcobalamin 5-phosphate synthase
   N1-(alpha-D-ribosyl)-5-hydroxybenzimidazole + Adenosine-GDP-cobinamide -> GMP + H+ + Adenosylcobalamin-HBI  (cytosol)
   Genes: Mbar_A3456

7. _7,8-didemethyl-8-hydroxy-5-deazariboflavin synthetase
   H2O + 3-(4-Hydroxyphenyl)pyruvate + 2 NADP+ + 4-(1-D-Ribitylamino)-5-aminouracil -> 2 H+ + 2 NADPH + 7,8-didemethyl-8-hydroxy-5-deazariboflavin + Oxalate + Ammonium  (cytosol)
   Genes: (Mbar_A3415) and (Mbar_A3416 or Mbar_A3417)

8. LPPG:Fo 2-phospho-L-lactate transferase, EC 2.7.8.28
   lactyl-(2)-diphospho-(5)-guanosine + 7,8-didemethyl-8-hydroxy-5-deazariboflavin -> GMP + coenzyme ferredoxin 420-0 + H+  (cytosol)
   Genes: Mbar_A1631

9. gamma-F420-0:gamma-L-glutamate ligase, EC 6.3.2.31
   L-Glutamate + coenzyme ferredoxin 420-0 + GTP -> Phosphate + coenzyme ferredoxin 420-1 + H+ + GDP  (cytosol)
   Genes: Mbar_A0855 or Mbar_A2311

10. gamma-F420-1:gamma-L-glutamate ligase, EC 6.3.2.34
   L-Glutamate + coenzyme ferredoxin 420-1 + GTP -> Phosphate + H+ + coenzyme ferredoxin 420-2 (oxidized) + GDP  (cytosol)
   Genes: Mbar_A0855 or Mbar_A2311

11. isopentenyl diphosphate isomerase (type3)
   NADPH + H+ + coenzyme ferredoxin 420-2 (oxidized) + Isopentenyl diphosphate -> NADP+ + coenzyme ferredoxin 420-2 (reduced) + Dimethylallyl diphosphate  (cytosol)
   Genes: Mbar_A1419

12. isopentenyl diphosphate isomerase (type3)
   H+ + coenzyme ferredoxin 420-2 (oxidized) + NADH + Isopentenyl diphosphate -> NAD+ + coenzyme ferredoxin 420-2 (reduced) + Dimethylallyl diphosphate  (cytosol)
   Genes: Mbar_A1419

13. gamma-F420-2:gamma-L-glutamate ligase
   L-Glutamate + coenzyme ferredoxin 420-2 (oxidized) + GTP -> Phosphate + H+ + coenzyme ferredoxin 420-3 + GDP  (cytosol)
   Genes: Mbar_A0855 or Mbar_A2311

14. gamma-F420-3:gamma-L-glutamate ligase
   L-Glutamate + coenzyme ferredoxin 420-3 + GTP -> Phosphate + H+ + GDP + coenzyme ferredoxin 420-4  (cytosol)
   Genes: Mbar_A0855 or Mbar_A2311

15. gamma-F420-4:gamma-L-glutamate ligase
   L-Glutamate + GTP + coenzyme ferredoxin 420-4 -> Phosphate + H+ + GDP + coenzyme ferredoxin 420-5  (cytosol)
   Genes: Mbar_A0855 or Mbar_A2311

16. gamma-F420-5:gamma-L-glutamate ligase
   L-Glutamate + GTP + coenzyme ferredoxin 420-5 -> coenzyme ferredoxin 420-6 + H+ + GDP + Phosphate  (cytosol)
   Genes: Mbar_A0855 or Mbar_A2311

17. gamma-F420-6:gamma-L-glutamate ligase
   L-Glutamate + coenzyme ferredoxin 420-6 + GTP -> coenzyme ferredoxin 420-7 + Phosphate + H+ + GDP  (cytosol)
   Genes: Mbar_A0855 or Mbar_A2311

18. coenzyme F390 synthetase (GTP), EC 2.7.7.
   coenzyme ferredoxin 420-2 (oxidized) + GTP -> Diphosphate + coenzyme F390 (guanosine)  (cytosol)
   Genes: Mbar_A0211 or Mbar_A0508 or Mbar_A2872

19. coenzyme F390 synthetase (ATP), EC 2.7.7.
   ATP + coenzyme ferredoxin 420-2 (oxidized) -> coenzyme F390 (adenosine) + Diphosphate  (cytosol)
   Genes: Mbar_A0211 or Mbar_A0508 or Mbar_A2872

20. 2-phospho-L-lactate synthase
   L-Lactate + GTP -> GDP + 2-phospho-L-lactate + H+  (cytosol)

21. LPPG synthetase, EC 2.7.7.68
   2-phospho-L-lactate + H+ + GTP -> Diphosphate + lactyl-(2)-diphospho-(5)-guanosine  (cytosol)
   Genes: Mbar_A3457